Escherichia_coli_O157:H7_str._Sakai_Metacyc (JunGeng/Microbiota-D3): peptidoglycan maturation (meso-diaminopimelate containing)
Organism: Escherichia coli O157:H7 str. Sakai
5 reactions and 13 genes.

1. peptidoglycan DD-transpeptidase (RXN-16659), EC 3.4.16.4
   CPD-17927 + CPD-17931 -> a nascent peptidoglycan with D,D cross-links (meso-diaminopimelate containing) + D-alanine  (system)
   Genes: mrcB [NP_308180.1] or lpoB [NP_309510.1] or lpoA [NP_312055.1] or mrcA [NP_312265.2]

2. D-alanyl-D-alanine carboxypeptidase;peptidoglycan DD-carboxypeptidase (RXN-16649), EC 3.4.16.4
   CPD-17927 + H2O -> CPD-17926 + D-alanine  (system)
   Genes: mrcB [NP_308180.1] or ampH [NP_308453.1] or dacA [NP_308697.2] or dacC [NP_308946.1] or lpoB [NP_309510.1] or dacD [NP_310839.2] or lpoA [NP_312055.1] or mrcA [NP_312265.2]

3. murein transpeptidase (RXN-16665)
   CPD-17926 + glycine -> a nascent peptidoglycan with (L-alanyl-gamma-D-glutamyl-meso-2,6-diaminopimeloyl-glycine) tetrapeptide + D-alanine  (system)
   Genes: ldtB [NP_308923.1] or ldtD [NP_309035.1] or ldtC [NP_309518.2] or ldtE [NP_310412.1] or ldtA [NP_310812.2]

4. L,D carboxypeptidase;L,D-carboxypeptidase;L, D carboxypeptidase (RXN-16664), EC 3.4.17.13
   CPD-17926 + H2O -> a nascent peptidoglycan with (L-alanyl-gamma-D-glutamyl-meso-2,6-diaminopimelate) tripeptide + D-alanine  (system)
   Genes: ldtB [NP_308923.1] or ldtD [NP_309035.1] or ldtC [NP_309518.2] or ldtE [NP_310412.1] or ldtA [NP_310812.2]

5. L,D transpeptidase (RXN-16660)
   CPD-17926 + CPD-17931 -> a nascent peptidoglycan with L,D cross links (meso-diaminopimelate containing) + D-alanine  (system)
   Genes: ldtD [NP_309035.1] or ldtE [NP_310412.1]

Genes: ldtB, ldtD, ldtC, ldtE, ldtA, mrcB, lpoB, lpoA, mrcA, ampH, dacA, dacC, dacD